One subsystem of Photorhabdus_luminescens_subsp._laumondii_TTO1_SEED_model (yw595/SEED), a genome-scale metabolic model of Photorhabdus laumondii subsp. laumondii TTO1: 6 reactions and 5 genes.

1. 4-amino-5-hydroxymethyl-2-methylpyrimidine synthetase
   H2O + AIR <=> 0.5 O2 + Phosphate + 2 H+ + Glycolaldehyde + Toxopyrimidine  (cytosol)
   Genes: peg.463

2. ATP:4-amino-5-hydroxymethyl-2-methylpyrimidine 5-phosphotransferase, EC 2.7.1.49
   ATP + Toxopyrimidine <=> ADP + 4-Amino-5-phosphomethyl-2-methylpyrimidine  (cytosol)
   Genes: peg.2640

3. ATP:4-amino-2-methyl-5-phosphomethylpyrimidine phosphotransferase, EC 2.7.4.7
   ATP + 4-Amino-5-phosphomethyl-2-methylpyrimidine <=> ADP + 4-Amino-2-methyl-5-diphosphomethylpyrimidine  (cytosol)
   Genes: peg.2640

4. 2-Methyl-4-amino-5-hydroxymethylpyrimidine-diphosphate:4-methyl-5-, EC 2.5.1.3
   H+ + 4-Methyl-5--2-phosphoethyl-thiazole + 4-Amino-2-methyl-5-diphosphomethylpyrimidine <=> PPi + Thiamine phosphate  (cytosol)
   Genes: peg.462

5. ATP:thiamin-phosphate phosphotransferase, EC 2.7.4.16
   ATP + Thiamine phosphate <=> ADP + TPP  (cytosol)
   Genes: peg.3720

6. ATP:thiamine phosphotransferase, EC 2.7.1.89
   ATP + Thiamin <=> ADP + Thiamine phosphate  (cytosol)
   Genes: peg.2681

Subsystem: Thiamin biosynthesis